One subsystem of AGORA2 Streptococcus salivarius SK126, a genome-scale metabolic model of Streptococcus salivarius SK126, version 2.01: 101 reactions and 5 genes.

1. 10-methyl-undecanoyl-ACPmalonyl-[acyl-carrier-protein] C-acyltransferase (decarboxylating), EC 2.3.1.41
   10-methyl-undecanoyl-ACP + H+ + Malonyl-[acyl-carrier protein] -> 12-methyl-3-oxo-tridecanoyl-ACP + acyl carrier protein + CO2  (cytosol)
   Genes: STRSA0001_RS07450 and STRSA0001_RS07475

2. 12-methyl-3-oxo-tridecanoyl-ACPNADP+ oxidoreductase, EC 1.1.1.100
   12-methyl-3-oxo-tridecanoyl-ACP + H+ + NADPH <-> 12-methyl-3-hydroxy-tridecanoyl-ACP + NADP+  (cytosol)
   Genes: STRSA0001_RS07455

3. 12-methyl-tridecanoyl-ACPmalonyl-[acyl-carrier-protein] C-acyltransferase (decarboxylating), EC 2.3.1.41
   12-methyl-tridecanoyl-ACP + H+ + Malonyl-[acyl-carrier protein] -> 14-methyl-3-oxo-pentadecanoyl-ACP + acyl carrier protein + CO2  (cytosol)
   Genes: STRSA0001_RS07475 and STRSA0001_RS07450

4. 14-methyl-3-oxo-pentadecanoyl-ACPNADP+ oxidoreductase, EC 1.1.1.100
   14-methyl-3-oxo-pentadecanoyl-ACP + H+ + NADPH <-> 14-methyl-3-hydroxy-pentadecanoyl-ACP + NADP+  (cytosol)
   Genes: STRSA0001_RS07455

5. 2-methylpropionyl-ACPmalonyl-[acyl-carrier-protein] C-acyltransferase (decarboxylating), EC 2.3.1.41
   2-methylpropionyl-ACP,isobutyryl-ACP + H+ + Malonyl-[acyl-carrier protein] -> 4-methyl-3-oxo-pentanoyl-ACP + acyl carrier protein + CO2  (cytosol)
   Genes: STRSA0001_RS07475 and STRSA0001_RS07450

6. 4-methyl-3-oxo-pentanoyl-ACPNADP+ oxidoreductase, EC 1.1.1.100
   4-methyl-3-oxo-pentanoyl-ACP + H+ + NADPH <-> 4-methyl-3-hydroxy-pentanoyl-ACP + NADP+  (cytosol)
   Genes: STRSA0001_RS07455

7. 3-methylbutanoyl-ACPmalonyl-[acyl-carrier-protein] C-acyltransferase (decarboxylating), EC 2.3.1.41
   3-methylbutanoyl-ACP,isovaleryl-ACP + H+ + Malonyl-[acyl-carrier protein] -> 5-methyl-3-oxo-hexanoyl-ACP + acyl carrier protein + CO2  (cytosol)
   Genes: STRSA0001_RS07475 and STRSA0001_RS07450

8. 5-methyl-3-oxo-hexanoyl-ACPNADP+ oxidoreductase, EC 1.1.1.100
   5-methyl-3-oxo-hexanoyl-ACP + H+ + NADPH <-> 5-methyl-3-hydroxy-hexanoyl-ACP + NADP+  (cytosol)
   Genes: STRSA0001_RS07455

9. 5-methyl-3-hydroxy-hexanoyl-ACP hydro-lyase, EC 4.2.1.59
   5-methyl-3-hydroxy-hexanoyl-ACP -> 5-methyl-trans-hex-2-enoyl-ACP + H2O  (cytosol)

10. 5-methyl-trans-hex-2-enoyl-ACPNAD+ oxidoreductase (A-specific), EC 1.3.1.9
   5-methyl-trans-hex-2-enoyl-ACP + H+ + NADH -> 5-methyl-hexanoyl-ACP + NAD+  (cytosol)

11. 5-methyl-hexanoyl-ACPmalonyl-[acyl-carrier-protein] C-acyltransferase (decarboxylating), EC 2.3.1.41
   5-methyl-hexanoyl-ACP + H+ + Malonyl-[acyl-carrier protein] -> 7-methyl-3-oxo-octanoyl-ACP + acyl carrier protein + CO2  (cytosol)
   Genes: STRSA0001_RS07450 and STRSA0001_RS07475

12. 7-methyl-3-oxo-octanoyl-ACPNADP+ oxidoreductase, EC 1.1.1.100
   7-methyl-3-oxo-octanoyl-ACP + H+ + NADPH <-> 7-methyl-3-hydroxy-octanoyl-ACP + NADP+  (cytosol)
   Genes: STRSA0001_RS07455

13. 7-methyl-3-hydroxy-octanoyl-ACP hydro-lyase, EC 4.2.1.59
   7-methyl-3-hydroxy-octanoyl-ACP -> 7-methyl-trans-oct-2-enoyl-ACP + H2O  (cytosol)

14. 7-methyl-trans-oct-2-enoyl-ACPNAD+ oxidoreductase (A-specific), EC 1.3.1.9
   7-methyl-trans-oct-2-enoyl-ACP + H+ + NADH -> 7-methyl-octanoyl-ACP + NAD+  (cytosol)

15. 7-methyl-octanoyl-ACPmalonyl-[acyl-carrier-protein] C-acyltransferase (decarboxylating), EC 2.3.1.41
   7-methyl-octanoyl-ACP + H+ + Malonyl-[acyl-carrier protein] -> 9-methyl-3-oxo-decanoyl-ACP + acyl carrier protein + CO2  (cytosol)
   Genes: STRSA0001_RS07475 and STRSA0001_RS07450

16. 9-methyl-3-oxo-decanoyl-ACPNADP+ oxidoreductase, EC 1.1.1.100
   9-methyl-3-oxo-decanoyl-ACP + H+ + NADPH <-> 9-methyl-3-hydroxy-decanoyl-ACP + NADP+  (cytosol)
   Genes: STRSA0001_RS07455

17. 9-methyl-3-hydroxy-decanoyl-ACP hydro-lyase, EC 4.2.1.59
   9-methyl-3-hydroxy-decanoyl-ACP -> 9-methyl-trans-dec-2-enoyl-ACP + H2O  (cytosol)

18. 9-methyl-trans-dec-2-enoyl-ACPNAD+ oxidoreductase (A-specific), EC 1.3.1.9
   9-methyl-trans-dec-2-enoyl-ACP + H+ + NADH -> 9-methyl-decanoyl-ACP + NAD+  (cytosol)

19. 9-methyl-decanoyl-ACPmalonyl-[acyl-carrier-protein] C-acyltransferase (decarboxylating), EC 2.3.1.41
   9-methyl-decanoyl-ACP + H+ + Malonyl-[acyl-carrier protein] -> 11-methyl-3-oxo-dodecanoyl-ACP + acyl carrier protein + CO2  (cytosol)
   Genes: STRSA0001_RS07450 and STRSA0001_RS07475

20. 11-methyl-3-oxo-dodecanoyl-ACPNADP+ oxidoreductase, EC 1.1.1.100
   11-methyl-3-oxo-dodecanoyl-ACP + H+ + NADPH <-> 11-methyl-3-hydroxy-dodecanoyl-ACP + NADP+  (cytosol)
   Genes: STRSA0001_RS07455

21. 11-methyl-3-hydroxy-dodecanoyl-ACP hydro-lyase, EC 4.2.1.59
   11-methyl-3-hydroxy-dodecanoyl-ACP -> 11-methyl-trans-dodec-2-enoyl-ACP + H2O  (cytosol)

22. 11-methyl-trans-dodec-2-enoyl-ACPNAD+ oxidoreductase (A-specific), EC 1.3.1.9
   11-methyl-trans-dodec-2-enoyl-ACP + H+ + NADH -> 11-methyl-dodecanoyl-ACP + NAD+  (cytosol)

23. 11-methyl-dodecanoyl-ACPmalonyl-[acyl-carrier-protein] C-acyltransferase (decarboxylating), EC 2.3.1.41
   11-methyl-dodecanoyl-ACP + H+ + Malonyl-[acyl-carrier protein] -> 13-methyl-3-oxo-tetra-decanoyl-ACP + acyl carrier protein + CO2  (cytosol)
   Genes: STRSA0001_RS07450 and STRSA0001_RS07475

24. 13-methyl-3-oxo-tetra-decanoyl-ACPNADP+ oxidoreductase, EC 1.1.1.100
   13-methyl-3-oxo-tetra-decanoyl-ACP + H+ + NADPH <-> 13-methyl-3-hydroxy-tetra-decanoyl-ACP + NADP+  (cytosol)
   Genes: STRSA0001_RS07455

25. 13-methyl-3-hydroxy-tetra-decanoyl-ACP hydro-lyase, EC 4.2.1.59
   13-methyl-3-hydroxy-tetra-decanoyl-ACP -> 13-methyl-trans-tetra-dec-2-enoyl-ACP + H2O  (cytosol)

26. 13-methyl-trans-tetra-dec-2-enoyl-ACPNAD+ oxidoreductase (A-specific), EC 1.3.1.9
   13-methyl-trans-tetra-dec-2-enoyl-ACP + H+ + NADH -> 13-methyl-tetra-decanoyl-ACP + NAD+  (cytosol)

27. 13-methyl-tetra-decanoyl-ACPmalonyl-[acyl-carrier-protein] C-acyltransferase (decarboxylating), EC 2.3.1.41
   13-methyl-tetra-decanoyl-ACP + H+ + Malonyl-[acyl-carrier protein] -> 15-methyl-3-oxo-hexa-decanoyl-ACP + acyl carrier protein + CO2  (cytosol)
   Genes: STRSA0001_RS07475 and STRSA0001_RS07450

28. 15-methyl-3-oxo-hexa-decanoyl-ACPNADP+ oxidoreductase, EC 1.1.1.100
   15-methyl-3-oxo-hexa-decanoyl-ACP + H+ + NADPH <-> 15-methyl-3-hydroxy-hexa-decanoyl-ACP + NADP+  (cytosol)
   Genes: STRSA0001_RS07455

29. 15-methyl-3-hydroxy-hexa-decanoyl-ACP hydro-lyase, EC 4.2.1.59
   15-methyl-3-hydroxy-hexa-decanoyl-ACP -> 15-methyl-trans-hexa-dec-2-enoyl-ACP + H2O  (cytosol)

30. 15-methyl-trans-hexa-dec-2-enoyl-ACPNAD+ oxidoreductase (A-specific), EC 1.3.1.9
   15-methyl-trans-hexa-dec-2-enoyl-ACP + H+ + NADH -> 15-methyl-hexa-decanoyl-ACP + NAD+  (cytosol)

31. 4-methyl-3-oxo-hexanoyl-ACPmalonyl-[acyl-carrier-protein] C-acyltransferase (decarboxylating), EC 2.3.1.41
   2-methylbutanoyl-ACP,2-methylbutyryl-ACP + H+ + Malonyl-[acyl-carrier protein] -> 4-methyl-3-oxo-hexanoyl-ACP + acyl carrier protein + CO2  (cytosol)
   Genes: STRSA0001_RS07450 and STRSA0001_RS07475

32. 4-methyl-3-oxo-hexanoyl-ACPNADP+ oxidoreductase, EC 1.1.1.100
   4-methyl-3-oxo-hexanoyl-ACP + H+ + NADPH <-> 4-methyl-3-hydroxy-hexanoyl-ACP + NADP+  (cytosol)
   Genes: STRSA0001_RS07455

33. 4-methyl-3-hydroxy-hexanoyl-ACP hydro-lyase, EC 4.2.1.59
   4-methyl-3-hydroxy-hexanoyl-ACP -> 4-methyl-trans-hex-2-enoyl-ACP + H2O  (cytosol)

34. 4-methyl-trans-hex-2-enoyl-ACPNAD+ oxidoreductase (A-specific), EC 1.3.1.9
   4-methyl-trans-hex-2-enoyl-ACP + H+ + NADH -> 4-methyl-hexanoyl-ACP + NAD+  (cytosol)

35. 4-methyl-hexanoyl-ACPmalonyl-[acyl-carrier-protein] C-acyltransferase (decarboxylating), EC 2.3.1.41
   4-methyl-hexanoyl-ACP + H+ + Malonyl-[acyl-carrier protein] -> 6-methyl-3-oxo-octanoyl-ACP + acyl carrier protein + CO2  (cytosol)
   Genes: STRSA0001_RS07475 and STRSA0001_RS07450

36. 6-methyl-3-oxo-octanoyl-ACPNADP+ oxidoreductase, EC 1.1.1.100
   6-methyl-3-oxo-octanoyl-ACP + H+ + NADPH <-> 6-methyl-3-hydroxy-octanoyl-ACP + NADP+  (cytosol)
   Genes: STRSA0001_RS07455

37. 6-methyl-3-hydroxy-octanoyl-ACP hydro-lyase, EC 4.2.1.59
   6-methyl-3-hydroxy-octanoyl-ACP -> 6-methyl-trans-oct-2-enoyl-ACP + H2O  (cytosol)

38. 6-methyl-trans-oct-2-enoyl-ACPNAD+ oxidoreductase (A-specific), EC 1.3.1.9
   6-methyl-trans-oct-2-enoyl-ACP + H+ + NADH -> 6-methyl-octanoyl-ACP + NAD+  (cytosol)

39. 6-methyl-octanoyl-ACPmalonyl-[acyl-carrier-protein] C-acyltransferase (decarboxylating), EC 2.3.1.41
   6-methyl-octanoyl-ACP + H+ + Malonyl-[acyl-carrier protein] -> 8-methyl-3-oxo-decanoyl-ACP + acyl carrier protein + CO2  (cytosol)
   Genes: STRSA0001_RS07475 and STRSA0001_RS07450

40. 8-methyl-3-oxo-decanoyl-ACPNADP+ oxidoreductase, EC 1.1.1.100
   8-methyl-3-oxo-decanoyl-ACP + H+ + NADPH <-> 8-methyl-3-hydroxy-decanoyl-ACP + NADP+  (cytosol)
   Genes: STRSA0001_RS07455

41. 8-methyl-3-hydroxy-decanoyl-ACP hydro-lyase, EC 4.2.1.59
   8-methyl-3-hydroxy-decanoyl-ACP -> 8-methyl-trans-dec-2-enoyl-ACP + H2O  (cytosol)

42. 8-methyl-trans-dec-2-enoyl-ACPNAD+ oxidoreductase (A-specific), EC 1.3.1.9
   8-methyl-trans-dec-2-enoyl-ACP + H+ + NADH -> 8-methyl-decanoyl-ACP + NAD+  (cytosol)

43. 8-methyl-decanoyl-ACPmalonyl-[acyl-carrier-protein] C-acyltransferase (decarboxylating), EC 2.3.1.41
   8-methyl-decanoyl-ACP + H+ + Malonyl-[acyl-carrier protein] -> 10-methyl-3-oxo-dodecanoyl-ACP + acyl carrier protein + CO2  (cytosol)
   Genes: STRSA0001_RS07450 and STRSA0001_RS07475

44. 10-methyl-3-oxo-dodecanoyl-ACPNADP+ oxidoreductase, EC 1.1.1.100
   10-methyl-3-oxo-dodecanoyl-ACP + H+ + NADPH <-> 10-methyl-3-hydroxy-dodecanoyl-ACP + NADP+  (cytosol)
   Genes: STRSA0001_RS07455

45. 10-methyl-3-hydroxy-dodecanoyl-ACP hydro-lyase, EC 4.2.1.59
   10-methyl-3-hydroxy-dodecanoyl-ACP -> 10-methyl-trans-dodec-2-enoyl-ACP + H2O  (cytosol)

46. 10-methyl-trans-dodec-2-enoyl-ACPNAD+ oxidoreductase (A-specific), EC 1.3.1.9
   10-methyl-trans-dodec-2-enoyl-ACP + H+ + NADH -> 10-methyl-dodecanoyl-ACP + NAD+  (cytosol)

47. 10-methyl-dodecanoyl-ACPmalonyl-[acyl-carrier-protein] C-acyltransferase (decarboxylating), EC 2.3.1.41
   10-methyl-dodecanoyl-ACP + H+ + Malonyl-[acyl-carrier protein] -> 12-methyl-3-oxo-tetra-decanoyl-ACP + acyl carrier protein + CO2  (cytosol)
   Genes: STRSA0001_RS07450 and STRSA0001_RS07475

48. 12-methyl-3-oxo-tetra-decanoyl-ACPNADP+ oxidoreductase, EC 1.1.1.100
   12-methyl-3-oxo-tetra-decanoyl-ACP + H+ + NADPH <-> 12-methyl-3-hydroxy-tetra-decanoyl-ACP + NADP+  (cytosol)
   Genes: STRSA0001_RS07455

49. 12-methyl-3-hydroxy-tetra-decanoyl-ACP hydro-lyase, EC 4.2.1.59
   12-methyl-3-hydroxy-tetra-decanoyl-ACP -> 12-methyl-trans-tetra-dec-2-enoyl-ACP + H2O  (cytosol)

50. 12-methyl-trans-tetra-dec-2-enoyl-ACPNAD+ oxidoreductase (A-specific), EC 1.3.1.9
   12-methyl-trans-tetra-dec-2-enoyl-ACP + H+ + NADH -> 12-methyl-tetra-decanoyl-ACP + NAD+  (cytosol)

51. 12-methyl-tetra-decanoyl-ACPmalonyl-[acyl-carrier-protein] C-acyltransferase (decarboxylating), EC 2.3.1.41
   12-methyl-tetra-decanoyl-ACP + H+ + Malonyl-[acyl-carrier protein] -> 14-methyl-3-oxo-hexa-decanoyl-ACP + acyl carrier protein + CO2  (cytosol)
   Genes: STRSA0001_RS07475 and STRSA0001_RS07450

52. 14-methyl-3-oxo-hexa-decanoyl-ACPNADP+ oxidoreductase, EC 1.1.1.100
   14-methyl-3-oxo-hexa-decanoyl-ACP + H+ + NADPH <-> 14-methyl-3-hydroxy-hexa-decanoyl-ACP + NADP+  (cytosol)
   Genes: STRSA0001_RS07455

53. 14-methyl-3-hydroxy-hexa-decanoyl-ACP hydro-lyase, EC 4.2.1.59
   14-methyl-3-hydroxy-hexa-decanoyl-ACP -> 14-methyl-trans-hexa-dec-2-enoyl-ACP + H2O  (cytosol)

54. 14-methyl-trans-hexa-dec-2-enoyl-ACPNAD+ oxidoreductase (A-specific), EC 1.3.1.9
   14-methyl-trans-hexa-dec-2-enoyl-ACP + H+ + NADH -> 14-methyl-hexa-decanoyl-ACP + NAD+  (cytosol)

55. 4-methyl-pentanoyl-ACPmalonyl-[acyl-carrier-protein] C-acyltransferase (decarboxylating), EC 2.3.1.41
   4-methyl-pentanoyl-ACP + H+ + Malonyl-[acyl-carrier protein] -> 6-methyl-3-oxo-heptanoyl-ACP + acyl carrier protein + CO2  (cytosol)
   Genes: STRSA0001_RS07450 and STRSA0001_RS07475

56. 6-methyl-3-oxo-heptanoyl-ACPNADP+ oxidoreductase, EC 1.1.1.100
   6-methyl-3-oxo-heptanoyl-ACP + H+ + NADPH <-> 6-methyl-3-hydroxy-heptanoyl-ACP + NADP+  (cytosol)
   Genes: STRSA0001_RS07455

57. 6-methyl-heptanoyl-ACPmalonyl-[acyl-carrier-protein] C-acyltransferase (decarboxylating), EC 2.3.1.41
   6-methyl-heptanoyl-ACP + H+ + Malonyl-[acyl-carrier protein] -> 8-methyl-3-oxo-nonanoyl-ACP + acyl carrier protein + CO2  (cytosol)
   Genes: STRSA0001_RS07475 and STRSA0001_RS07450

58. 8-methyl-3-oxo-nonanoyl-ACPNADP+ oxidoreductase, EC 1.1.1.100
   8-methyl-3-oxo-nonanoyl-ACP + H+ + NADPH <-> 8-methyl-3-hydroxy-nonanoyl-ACP + NADP+  (cytosol)
   Genes: STRSA0001_RS07455

59. 8-methyl-nonanoyl-ACPmalonyl-[acyl-carrier-protein] C-acyltransferase (decarboxylating), EC 2.3.1.41
   8-methyl-nonanoyl-ACP + H+ + Malonyl-[acyl-carrier protein] -> 10-methyl-3-oxo-undecanoyl-ACP + acyl carrier protein + CO2  (cytosol)
   Genes: STRSA0001_RS07450 and STRSA0001_RS07475

60. 10-methyl-3-oxo-undecanoyl-ACPNADP+ oxidoreductase, EC 1.1.1.100
   10-methyl-3-oxo-undecanoyl-ACP + H+ + NADPH <-> 10-methyl-3-hydroxy-undecanoyl-ACP + NADP+  (cytosol)
   Genes: STRSA0001_RS07455

61. 3-hydroxyacyl-CoA dehydratase (3-hydroxybutanoyl-CoA), EC 4.2.1.17
   (S)-3-hydroxybutanoyl-CoA(4-) <-> crotonoyl-CoA(4-) + H2O  (cytosol)
   Genes: WP_002885566.1

62. 3-hydroxyacyl-CoA dehydratase (3-hydroxyisobutyryl-CoA), EC 4.2.1.17
   2-Methylprop-2-enoyl-CoA + H2O -> (S)-3-Hydroxyisobutyryl-CoA  (cytosol)
   Genes: WP_002885566.1

63. 3-hydroxyacyl-CoA dehydratase (3-hydroxyoctanoyl-CoA), EC 4.2.1.17
   (S)-3-Hydroxyoctanoyl-CoA <-> H2O + trans-Oct-2-enoyl-CoA  (cytosol)
   Genes: WP_002885566.1

64. 3-hydroxyacyl-CoA dehydratase (3-hydroxydecanoyl-CoA), EC 4.2.1.17
   (S)-3-Hydroxydecanoyl-CoA <-> trans-Dec-2-enoyl-CoA + H2O  (cytosol)
   Genes: WP_002885566.1

65. 3-hydroxyacyl-CoA dehydratase (3-hydroxydodecanoyl-CoA), EC 4.2.1.17
   (S)-3-Hydroxydodecanoyl-CoA <-> trans-Dodec-2-enoyl-CoA + H2O  (cytosol)
   Genes: WP_002885566.1

66. 3-hydroxyacyl-CoA dehydratase (3-hydroxytetradecanoyl-CoA), EC 4.2.1.17
   (S)-3-Hydroxytetradecanoyl-CoA <-> H2O + trans-Tetradec-2-enoyl-CoA  (cytosol)
   Genes: WP_002885566.1

67. 3-hydroxyacyl-CoA dehydratase (3-hydroxyhexadecanoyl-CoA), EC 4.2.1.17
   (S)-3-Hydroxyhexadecanoyl-CoA <-> H2O + trans-Hexadec-2-enoyl-CoA  (cytosol)
   Genes: WP_002885566.1

68. 2-Methylprop-2-enoyl-CoA (2-Methylbut-2-enoyl-CoA), EC 4.2.1.17
   2-methylcrotonoyl-CoA(4-) + H2O <-> (2S,3S)-3-hydroxy-2-methylbutanoyl-CoA(4-)  (cytosol)
   Genes: WP_002885566.1

69. beta-ketoacyl-ACP synthase, EC 2.3.1.41
   Acetyl-ACP + H+ + Malonyl-[acyl-carrier protein] -> acyl carrier protein + Acetoacetyl-ACP + CO2  (cytosol)
   Genes: STRSA0001_RS07450 and STRSA0001_RS07475

70. 3-oxoacyl-[acyl-carrier-protein] reductase (n-C4:0), EC 1.1.1.100
   Acetoacetyl-ACP + H+ + NADPH <-> (3R)-3-Hydroxyacyl-[acyl-carrier protein] + NADP+  (cytosol)
   Genes: STRSA0001_RS07455

71. 3-hydroxyacyl-[acyl-carrier-protein] dehydratase (n-C4:0), EC 4.2.1.59
   (3R)-3-Hydroxyacyl-[acyl-carrier protein] -> But-2-enoyl-[acyl-carrier protein] + H2O  (cytosol)

72. enoyl-[acyl-carrier-protein] reductase (NADH) (n-C4:0), EC 1.3.1.9
   But-2-enoyl-[acyl-carrier protein] + H+ + NADH -> Butyryl-ACP (n-C4:0ACP) + NAD+  (cytosol)

73. 3-oxoacyl-[acyl-carrier-protein] synthase (n-C6:0), EC 2.3.1.41
   Butyryl-ACP (n-C4:0ACP) + H+ + Malonyl-[acyl-carrier protein] -> 3-Oxohexanoyl-[acyl-carrier protein] + acyl carrier protein + CO2  (cytosol)
   Genes: STRSA0001_RS07450 and STRSA0001_RS07475

74. 3-oxoacyl-[acyl-carrier-protein] reductase (n-C6:0), EC 1.1.1.100
   3-Oxohexanoyl-[acyl-carrier protein] + H+ + NADPH <-> (R)-3-Hydroxyhexanoyl-[acyl-carrier protein] + NADP+  (cytosol)
   Genes: STRSA0001_RS07455

75. 3-hydroxyacyl-[acyl-carrier-protein] dehydratase (n-C6:0), EC 4.2.1.59
   (R)-3-Hydroxyhexanoyl-[acyl-carrier protein] -> H2O + trans-Hex-2-enoyl-[acyl-carrier protein]  (cytosol)

76. enoyl-[acyl-carrier-protein] reductase (NADH) (n-C6:0), EC 1.3.1.9
   H+ + NADH + trans-Hex-2-enoyl-[acyl-carrier protein] -> Hexanoyl-ACP (n-C6:0ACP) + NAD+  (cytosol)

77. 3-oxoacyl-[acyl-carrier-protein] synthase (n-C8:0), EC 2.3.1.41
   H+ + Hexanoyl-ACP (n-C6:0ACP) + Malonyl-[acyl-carrier protein] -> 3-Oxooctanoyl-[acyl-carrier protein] + acyl carrier protein + CO2  (cytosol)
   Genes: STRSA0001_RS07475 and STRSA0001_RS07450

78. 3-oxoacyl-[acyl-carrier-protein] reductase (n-C8:0), EC 1.1.1.100
   3-Oxooctanoyl-[acyl-carrier protein] + H+ + NADPH <-> (R)-3-Hydroxyoctanoyl-[acyl-carrier protein] + NADP+  (cytosol)
   Genes: STRSA0001_RS07455

79. 3-hydroxyacyl-[acyl-carrier-protein] dehydratase (n-C8:0), EC 4.2.1.59
   (R)-3-Hydroxyoctanoyl-[acyl-carrier protein] -> H2O + trans-Oct-2-enoyl-[acyl-carrier protein]  (cytosol)

80. enoyl-[acyl-carrier-protein] reductase (NADH) (n-C8:0), EC 1.3.1.9
   H+ + NADH + trans-Oct-2-enoyl-[acyl-carrier protein] -> NAD+ + Octanoyl-ACP (n-C8:0ACP)  (cytosol)

81. 3-oxoacyl-[acyl-carrier-protein] synthase (n-C10:0), EC 2.3.1.41
   H+ + Malonyl-[acyl-carrier protein] + Octanoyl-ACP (n-C8:0ACP) -> 3-Oxodecanoyl-[acyl-carrier protein] + acyl carrier protein + CO2  (cytosol)
   Genes: STRSA0001_RS07475 and STRSA0001_RS07450

82. 3-oxoacyl-[acyl-carrier-protein] reductase (n-C10:0), EC 1.1.1.100
   3-Oxodecanoyl-[acyl-carrier protein] + H+ + NADPH <-> (R)-3-Hydroxydecanoyl-[acyl-carrier protein] + NADP+  (cytosol)
   Genes: STRSA0001_RS07455

83. 3-hydroxyacyl-[acyl-carrier-protein] dehydratase (n-C10:0), EC 4.2.1.59
   (R)-3-Hydroxydecanoyl-[acyl-carrier protein] -> H2O + trans-Dec-2-enoyl-[acyl-carrier protein]  (cytosol)

84. enoyl-[acyl-carrier-protein] reductase (NADH) (n-C10:0), EC 1.3.1.9
   H+ + NADH + trans-Dec-2-enoyl-[acyl-carrier protein] -> Decanoyl-ACP (n-C10:0ACP) + NAD+  (cytosol)

85. 3-oxoacyl-[acyl-carrier-protein] synthase (n-C12:0), EC 2.3.1.41
   Decanoyl-ACP (n-C10:0ACP) + H+ + Malonyl-[acyl-carrier protein] -> 3-Oxododecanoyl-[acyl-carrier protein] + acyl carrier protein + CO2  (cytosol)
   Genes: STRSA0001_RS07475 and STRSA0001_RS07450

86. 3-oxoacyl-[acyl-carrier-protein] reductase (n-C12:0), EC 1.1.1.100
   3-Oxododecanoyl-[acyl-carrier protein] + H+ + NADPH <-> (R)-3-Hydroxydodecanoyl-[acyl-carrier protein] + NADP+  (cytosol)
   Genes: STRSA0001_RS07455

87. 3-hydroxyacyl-[acyl-carrier-protein] dehydratase (n-C12:0), EC 4.2.1.59
   (R)-3-Hydroxydodecanoyl-[acyl-carrier protein] -> H2O + trans-Dodec-2-enoyl-[acyl-carrier protein]  (cytosol)

88. enoyl-[acyl-carrier-protein] reductase (NADH) (n-C12:0), EC 1.3.1.9
   H+ + NADH + trans-Dodec-2-enoyl-[acyl-carrier protein] -> Dodecanoyl-ACP (n-C12:0ACP) + NAD+  (cytosol)

89. 3-oxoacyl-[acyl-carrier-protein] synthase (n-C14:0), EC 2.3.1.41
   Dodecanoyl-ACP (n-C12:0ACP) + H+ + Malonyl-[acyl-carrier protein] -> 3-Oxotetradecanoyl-[acyl-carrier protein] + acyl carrier protein + CO2  (cytosol)
   Genes: STRSA0001_RS07450 and STRSA0001_RS07475

90. 3-oxoacyl-[acyl-carrier-protein] reductase (n-C14:0), EC 1.1.1.100
   3-Oxotetradecanoyl-[acyl-carrier protein] + H+ + NADPH <-> (R)-3-Hydroxytetradecanoyl-[acyl-carrier protein] + NADP+  (cytosol)
   Genes: STRSA0001_RS07455

91. 3-hydroxyacyl-[acyl-carrier-protein] dehydratase (n-C14:0), EC 4.2.1.59
   (R)-3-Hydroxytetradecanoyl-[acyl-carrier protein] -> H2O + trans-Tetradec-2-enoyl-[acyl-carrier protein]  (cytosol)

92. enoyl-[acyl-carrier-protein] reductase (NADH) (n-C14:0), EC 1.3.1.9
   H+ + NADH + trans-Tetradec-2-enoyl-[acyl-carrier protein] -> Myristoyl-ACP (n-C14:0ACP) + NAD+  (cytosol)

93. 3-oxoacyl-[acyl-carrier-protein] synthase (n-C16:0), EC 2.3.1.41
   H+ + Malonyl-[acyl-carrier protein] + Myristoyl-ACP (n-C14:0ACP) -> 3-Oxohexadecanoyl-[acyl-carrier protein] + acyl carrier protein + CO2  (cytosol)
   Genes: STRSA0001_RS07450 and STRSA0001_RS07475

94. 3-oxoacyl-[acyl-carrier-protein] reductase (n-C16:0), EC 1.1.1.100
   3-Oxohexadecanoyl-[acyl-carrier protein] + H+ + NADPH <-> R-3-hydroxypalmitoyl-[acyl-carrier protein] + NADP+  (cytosol)
   Genes: STRSA0001_RS07455

95. 3-hydroxyacyl-[acyl-carrier-protein] dehydratase (n-C16:0), EC 4.2.1.59
   R-3-hydroxypalmitoyl-[acyl-carrier protein] -> H2O + trans-Hexadec-2-enoyl-[acyl-carrier protein]  (cytosol)

96. enoyl-[acyl-carrier-protein] reductase (NADH) (n-C16:0), EC 1.3.1.9
   H+ + NADH + trans-Hexadec-2-enoyl-[acyl-carrier protein] -> NAD+ + Palmitoyl-ACP (n-C16:0ACP)  (cytosol)

97. 3-oxoacyl-[acyl-carrier-protein] synthase (n-C18:0), EC 2.3.1.41
   H+ + Malonyl-[acyl-carrier protein] + Palmitoyl-ACP (n-C16:0ACP) -> 3-Oxooctadecanoyl-[acyl-carrier protein] + acyl carrier protein + CO2  (cytosol)
   Genes: STRSA0001_RS07475 and STRSA0001_RS07450

98. 3-oxoacyl-[acyl-carrier-protein] reductase (n-C18:0), EC 1.1.1.100
   3-Oxooctadecanoyl-[acyl-carrier protein] + H+ + NADPH <-> (R)-3-Hydroxyoctadecanoyl-[acyl-carrier protein] + NADP+  (cytosol)
   Genes: STRSA0001_RS07455

99. 3-hydroxyacyl-[acyl-carrier-protein] dehydratase (n-C18:0), EC 4.2.1.59
   (R)-3-Hydroxyoctadecanoyl-[acyl-carrier protein] -> H2O + trans-octadec-2-enoyl-[acyl-carrier protein]  (cytosol)

100. enoyl-[acyl-carrier-protein] reductase (NADH) (n-C18:0), EC 1.3.1.9
   H+ + NADH + trans-octadec-2-enoyl-[acyl-carrier protein] -> NAD+ + Octadecanoyl-ACP (n-C18:0ACP)  (cytosol)

101. Palmitoyl Coenzyme A Hydrolase
   arachidyl coenzyme A + H2O <-> arachidate + CoA + H+  (cytosol)
   Genes: STRSA0001_RS04655

Genes: STRSA0001_RS07455, STRSA0001_RS07475, STRSA0001_RS07450, WP_002885566.1, STRSA0001_RS04655

Subsystem: Fatty acid synthesis